One carbon pool by folate in Paucilactobacillus hokkaidonensis JCM 18461
Subsystem of Lactobacillus hokkaidonensis LOOC260 (Tjmoutinho/Lactobacillus), a genome-scale metabolic model of Paucilactobacillus hokkaidonensis JCM 18461. It holds 11 reactions and 7 genes.
The model file names no subsystems; reactions are grouped by the subsystem or pathway that their identifiers have in BiGG, VMH, KEGG or MetaCyc, so a group may be only a fragment of its pathway.

1. 5-methyltetrahydrofolate:NADP+ oxidoreductase (rxn00910_c), EC 1.5.1.20
   NADP + 5-Methyltetrahydrofolate ⇌ NADPH + H+ + 5-10-Methylenetetrahydrofolate  (cytosol)
   Genes: 1193095_._6_._peg_._2107

2. 5,10-methylenetetrahydrofolate:NADP+ oxidoreductase (rxn00907_c), EC 1.5.1.5
   NADP + 5-10-Methylenetetrahydrofolate ⇌ NADPH + 5-10-Methenyltetrahydrofolate  (cytosol)
   Genes: 1193095_._6_._peg_._965 and 1193095_._6_._peg_._965

3. 5,10-Methenyltetrahydrofolate 5-hydrolase(decyclizing) (rxn01211_c), EC 3.5.4.9
   H2O + 5-10-Methenyltetrahydrofolate ⇌ H+ + 10-Formyltetrahydrofolate  (cytosol)
   Genes: 1193095_._6_._peg_._1045 or (1193095_._6_._peg_._965 and 1193095_._6_._peg_._965)

4. Formate:tetrahydrofolate ligase (ADP-forming) (rxn00690_c), EC 6.3.4.3
   ATP + Formate + Tetrahydrofolate ⇌ ADP + Phosphate + 10-Formyltetrahydrofolate  (cytosol)
   Genes: 1193095_._6_._peg_._1045

5. rxn03005 (rxn03005_c), EC 2.1.2.2
   2 H+ + Tetrahydrofolate + N-Formyl-GAR ⇌ H2O + 5-10-Methenyltetrahydrofolate + GAR  (cytosol)
   Genes: 1193095_._6_._peg_._1039

6. S-Aminomethyldihydrolipoylprotein:(6S)-tetrahydrofolate aminomethyltransferase (ammonia-forming) (rxn01652_c), EC 2.1.2.10
   H2O + 5-10-Methenyltetrahydrofolate ⇌ H+ + 5-Formyltetrahydrofolate  (cytosol)
   Genes: 1193095_._6_._peg_._1039

7. 5-Formyltetrahydrofolate:L-glutamate N-formiminotransferase (rxn02283_c), EC 2.1.2.5
   L-Glutamate + 5-Formyltetrahydrofolate ⇌ H+ + Tetrahydrofolate + N-Formyl-L-glutamate  (cytosol)
   Genes: 1193095_._6_._peg_._981

8. 5,6,7,8-Tetrahydrofolate:NADP+ oxidoreductase (rxn00686_c), EC 1.5.1.3
   NADP + Tetrahydrofolate ⇌ NADPH + H+ + Dihydrofolate  (cytosol)
   Genes: 1193095_._6_._peg_._1083

9. Dihydrofolate:NADP+ oxidoreductase (rxn01602_c), EC 1.5.1.3
   NADP + Dihydrofolate ⇌ NADPH + H+ + Folate  (cytosol)
   Genes: 1193095_._6_._peg_._1083

10. 5-Formyltetrahydrofolate cyclo-ligase (ADP-forming) (rxn01653_c), EC 6.3.3.2
   ATP + 5-Formyltetrahydrofolate → ADP + Phosphate + 5-10-Methenyltetrahydrofolate  (cytosol)
   Genes: 1193095_._6_._peg_._886

11. 5-methyltetrahydrofolate:NAD+ oxidoreductase (rxn04954_c), EC 1.5.1.20
   NAD + 5-Methyltetrahydrofolate ⇌ NADH + H+ + 5-10-Methylenetetrahydrofolate  (cytosol)
   Genes: 1193095_._6_._peg_._2107

Genes: 1193095_._6_._peg_._2107, 1193095_._6_._peg_._965, 1193095_._6_._peg_._981, 1193095_._6_._peg_._1045, 1193095_._6_._peg_._886, 1193095_._6_._peg_._1039, 1193095_._6_._peg_._1083